De Novo Triacylglycerol Biosynthesis TG(21:0/a-17:0/i-22:0) (SMP0035603, PW036505)

Organism: Homo sapiens
Category: Metabolic

Description
A triglyceride (TG, triacylglycerol, TAG, or triacylglyceride) is an ester derived from glycerol and three fatty acids. Triglycerides are the main constituents of body fat in humans and other animals, as well as vegetable fat. They are also present in the blood to enable the bidirectional transference of adipose fat and blood glucose from the liver, and are a major component of human skin oils. (Wikipedia) De novo biosynthesis of triglycerides is also known as the phosphatidic acid pathway, and it is mainly associated with the liver and adipose tissue. All membrane-localized enzymes are coloured dark green in the image. First, dihydroxyacetone phosphate (or glycerone phosphate) from glycolysis is used by the cytosolic enzyme glycerol-3-phosphate dehydrogenase [NAD(+)] to synthesize sn-glycerol 3-phosphate. Second, the mitochondrial outer membrane enzyme glycerol-3-phosphate acyltransferase esterifies an acyl-group to the sn-1 position of sn-glycerol 3-phosphate to form 1-acyl-sn-glycerol 3-phosphate (lysophosphatidic acid or LPA). The next three steps are localized to the endoplasmic reticulum membrane. The enzyme 1-acyl-sn-glycerol-3-phosphate acyltransferase converts LPA into phosphatidic acid (1,2-diacyl-sn-glycerol 3-phosphate) by esterifying an acyl-group to the sn-2 position of the glycerol backbone. Next, magnesium-dependent phosphatidate phosphatase catalyzes the conversion of phosphatidic acid into diacylglycerol. Last, the enzyme diacylglycerol O-acyltransferase synthesizes triacylglycerol from diacylglycerol and a fatty acyl-CoA.

Reactions
1. NADH + Dihydroxyacetone phosphate + Hydrogen Ion => NAD + Glycerol 3-phosphate; enzyme: Glycerol-3-phosphate dehydrogenase [NAD(+)], cytoplasmic (GPD1)
2. Heneicosanoyl-CoA + Glycerol 3-phosphate => Coenzyme A + LPA(21:0/0:0); enzyme: Glycerol-3-phosphate acyltransferase 1, mitochondrial (GPAM)
3. Anteisoheptadecanoyl-CoA + LPA(21:0/0:0) => Coenzyme A + PA(21:0/a-17:0); enzyme: 1-acyl-sn-glycerol-3-phosphate acyltransferase alpha (AGPAT1)
4. Water + PA(21:0/a-17:0) => DG(21:0/a-17:0/0:0) + Phosphate; enzyme: Phosphatidate phosphatase LPIN1 (LPIN1)
5. DG(21:0/a-17:0/0:0) + Isodocosanoyl-CoA => Coenzyme A + TG(21:0/a-17:0/i-22:0); enzyme: Diacylglycerol O-acyltransferase 1 (DGAT1)

Linked pathways
Glycolysis via Dihydroxyacetone phosphate

Proteins
Glycerol-3-phosphate acyltransferase 1, mitochondrial (GPAM, Q9HCL2); Glycerol-3-phosphate dehydrogenase [NAD(+)], cytoplasmic (GPD1, P21695); 1-acyl-sn-glycerol-3-phosphate acyltransferase alpha (AGPAT1, Q99943); Diacylglycerol O-acyltransferase 1 (DGAT1, O75907); Phosphatidate phosphatase LPIN1 (LPIN1, Q14693)

Metabolites
Anteisoheptadecanoyl-CoA; Coenzyme A; DG(21:0/a-17:0/0:0); Dihydroxyacetone phosphate; Glycerol 3-phosphate; Heneicosanoyl-CoA; Hydrogen Ion; Isodocosanoyl-CoA; LPA(21:0/0:0); NAD; NADH; PA(21:0/a-17:0); Phosphate; TG(21:0/a-17:0/i-22:0); Water

References
PMID 18238778, PMID 21873652, PMID 16214399, PMID 8944226, PMID 24549054, PMID 7772607, PMID 14702039, PMID 17974005